TCA cycle V (2-oxoglutarate synthase) in an organism or community that the file does not name
Subsystem of GCA_014931415.1 (dienerlab/2026_strain_course), a genome-scale metabolic model of an organism or community that the file does not name. It holds 12 reactions and 7 genes.

- NAD + L-Malate <=> H+ + NADH + Oxaloacetate in the cytosol. (S)-malate:NAD+ oxidoreductase (EC 1.1.1.37), encoded by CP063121_1_1664.
- L-Malate <=> H2O + Fumarate in the cytosol. (S)-malate hydro-lyase (fumarate-forming) (EC 4.2.1.2), encoded by CP063121_1_1794 or CP063121_1_914.
- Fumarate + Menaquinol 8 => Succinate + Menaquinone 8 in the cytosol. fumarate reductase (EC 1.3.5.1), encoded by CP063121_1_831 or CP063121_1_832.
- ATP + CoA + Succinate <=> Phosphate + ADP + Succinyl-CoA in the cytosol. Succinate:CoA ligase (ADP-forming) (EC 6.2.1.5), encoded by CP063121_1_1543 and CP063121_1_1544.
- Succinate + Ubiquinone-8 => Fumarate + Ubiquinol-8 in the cytosol. fumarate reductase complex (i.e. FRD, involved in anaerobic respiration, repressed in aerobic respiration) (EC 1.3.5.1), encoded by CP063121_1_831 or CP063121_1_832.
- Fumarate + 2-Demethylmenaquinol 8 => Succinate + 2-Demethylmenaquinone 8 in the cytosol. fumarate reductase (EC 1.3.5.1), encoded by CP063121_1_831 or CP063121_1_832.
- Succinate + Ubiquinone-6 => Fumarate + Ubiquinol-6 in the cytosol. Succinic dehydrogenase (EC 1.3.5.1), encoded by CP063121_1_831 or CP063121_1_832.
- Fumarate + Menaquinol6 => Succinate + Menaquinone6 in the cytosol. fumarate reductase (EC 1.3.5.1), encoded by CP063121_1_831 or CP063121_1_832.
- Fumarate [cytosol] + mql7 [extracellular space] <=> Succinate [cytosol] + Menaquinone 7 [extracellular space]. succinate dehydrogenase (menaquinol 7:0 proton) (EC 1.3.5.1), encoded by CP063121_1_831 or CP063121_1_832.
- Fumarate [cytosol] + methymenaquinol 7 [extracellular space] => Succinate [cytosol] + methylmenaquinone 7 [extracellular space]. succinate dehydrogenase (methylmenaquinol 7: 0proton) (EC 1.3.5.1), encoded by CP063121_1_831 or CP063121_1_832.
- H+ + ATP + CoA + Itaconate <=> Phosphate + ADP + Itaconyl-CoA in the cytosol. Itaconate:CoA ligase (ADP-forming) (EC 6.2.1.5), encoded by CP063121_1_1543 and CP063121_1_1544.
- NAD + 3-(3,5-Diiodo-4-hydroxyphenyl)lactate <=> H+ + NADH + 3,5-Diiodo-4-hydroxyphenylpyruvate in the cytosol. 3-(3,5-Diiodo-4-hydroxyphenyl)lactate:NAD+ oxidoreductase (EC 1.1.1.37), encoded by CP063121_1_1664.